Methionine and cysteine metabolism in Paenibacillus sp HGH0039
Subsystem of AGORA2 Paenibacillus sp HGH0039, a genome-scale metabolic model of Paenibacillus sp HGH0039, version 2.01. It holds 26 reactions and 29 genes.
Reactions are grouped by the subsystem they have in other AGORA2 strains.

1. Methyltransferase (5MTHCYST), EC 2.1.1.-
   5 Methyltetrahydropteroyltri L glutamate + S-Adenosyl-L-homocysteine + H+ ⇌ S-Adenosyl-L-methionine + Tetrahydropteroyltri L glutamate  (cytoplasm)
   Genes: HMPREF1207_RS26690

2. Adenosylhomocysteinase (AHC), EC 3.3.1.1
   S-Adenosyl-L-homocysteine + H2O ⇌ Adenosine + L-homocysteine  (cytoplasm)
   Genes: HMPREF1207_RS04760

3. O-Acetyl-L-homoserine acetate-lyase (AHSERL3), EC 2.5.1.49
   O-Acetyl-L-homoserine + Reduced thioredoxin + thiosulfate(2-) ⇌ Acetate + H+ + L-homocysteine + Sulfite + Oxidized thioredoxin  (cytoplasm)
   Genes: HMPREF1207_RS05345

4. cysteine synthase (Thiosulfate) (CYSS3r), EC 2.5.1.47
   O-Acetyl-L-serine + Reduced thioredoxin + thiosulfate(2-) ⇌ Acetate + L-cysteine + H+ + Sulfite + Oxidized thioredoxin  (cytoplasm)
   Genes: HMPREF1207_RS20185 or HMPREF1207_RS17960 or HMPREF1207_RS26345 or HMPREF1207_RS23080 or HMPREF1207_RS25975 or HMPREF1207_RS28125

5. Cysteine Desulfhydrase (CYSDS), EC 4.4.1.1
   L-cysteine + H2O → Hydrogen sulfide + Ammonium + Pyruvate  (cytoplasm)
   Genes: HMPREF1207_RS18145

6. O-acetylhomoserine (thiol)-lyase (AHSERL2), EC 2.5.1.49
   O-Acetyl-L-homoserine + Hydrogen sulfide → Acetate + H+ + L-homocysteine  (cytoplasm)
   Genes: HMPREF1207_RS05345

7. 5-MethyltetrahydrofolateL-homocysteine S-methyltransferase (METSr), EC 2.1.1.13
   5-Methyltetrahydrofolate + L-homocysteine ⇌ H+ + L-methionine + 5,6,7,8-Tetrahydrofolate  (cytoplasm)
   Genes: HMPREF1207_RS23685

8. Methionine Adenosyltransferase (METAT), EC 2.5.1.6
   ATP + H2O + L-methionine → S-Adenosyl-L-methionine + phosphate + Diphosphate  (cytoplasm)
   Genes: HMPREF1207_RS13935

9. L-methionine-S-oxide reductase, reversible (METSOXR1r), EC 1.8.4.13, 1.8.4.14
   L-Methionine Sulfoxide + Reduced thioredoxin ⇌ H2O + L-methionine + Oxidized thioredoxin  (cytoplasm)
   Genes: HMPREF1207_RS14685 or HMPREF1207_RS21360 or HMPREF1207_RS08430

10. 5 methyltetrahydropteroyltriglutamate homocysteine S methyltransferase (MTHPTGHM), EC 2.1.1.14
   5 Methyltetrahydropteroyltri L glutamate + L-homocysteine → L-methionine + Tetrahydropteroyltri L glutamate  (cytoplasm)
   Genes: HMPREF1207_RS26690

11. cysteine synthase (CYSS), EC 2.5.1.47
   O-Acetyl-L-serine + Hydrogen sulfide → Acetate + L-cysteine + H+  (cytoplasm)
   Genes: HMPREF1207_RS25975 or HMPREF1207_RS23080 or HMPREF1207_RS26345 or HMPREF1207_RS28125 or HMPREF1207_RS20185 or HMPREF1207_RS17960

12. O-Acetyl-L-homoserine succinate-lyase (adding cysteine) (METB1), EC 2.5.1.48
   O-Acetyl-L-homoserine + L-cysteine → Acetate + L-cystathionine + H+  (cytoplasm)
   Genes: HMPREF1207_RS18140

13. cystathionine b-lyase (CYSTL), EC 4.4.1.8
   L-cystathionine + H2O → L-homocysteine + Ammonium + Pyruvate  (cytoplasm)
   Genes: HMPREF1207_RS18145

14. O-succinylhomoserine lyase reversible (SHSL1r), EC 4.2.99.9
   L-cysteine + O-Succinyl-L-homoserine ⇌ L-cystathionine + H+ + Succinate  (cytoplasm)
   Genes: HMPREF1207_RS18140

15. O-succinylhomoserine lyase (H2S), irreversible (SHSL2), EC 4.2.99.9
   Hydrogen sulfide + O-Succinyl-L-homoserine → H+ + L-homocysteine + Succinate  (cytoplasm)
   Genes: HMPREF1207_RS05345

16. S-adenosylhomocysteine nucleosidase reversible (AHCYSNS_r), EC 3.2.2.9
   S-Adenosyl-L-homocysteine + H2O ⇌ Adenine + S-Ribosyl-L-homocysteine  (cytoplasm)
   Genes: HMPREF1207_RS04210 and HMPREF1207_RS04210

17. 2-Hydroxy-3-keto-5-methylthiopentenyl-1-phosphate isomerase (HKMPPI), EC 5.3.2.5
   2-Hydroxy-3-keto-5-methylthiopentenyl-1-phosphate → 2,3-diketo-5-methylthio-1-phosphopentane  (cytoplasm)
   Genes: HMPREF1207_RS22690

18. Acireductone Synthase (Homo Sapiens) (DKMPPD3)
   2,3-diketo-5-methylthio-1-phosphopentane + H2O → 1,2-Dihydroxy-5-(Methylthio)Pent-1-En-3-One + H+ + phosphate  (cytoplasm)
   Genes: HMPREF1207_RS22685

19. Acireductone Dixoygenase 1 (Homo Sapiens) (DKMPPD2)
   1,2-Dihydroxy-5-(Methylthio)Pent-1-En-3-One + O2 → 2-keto-4-methylthiobutyrate + Formate + H+  (cytoplasm)
   Genes: HMPREF1207_RS23655

20. 2-keto-4-methylthiobutyrate transamination (UNK3), EC 2.6.1.5, 2.6.1.57
   2-keto-4-methylthiobutyrate + L-glutamate → 2-Oxoglutarate + L-methionine  (cytoplasm)
   Genes: HMPREF1207_RS22710

21. homoserine O-trans-acetylase (HSERTA), EC 2.3.1.31
   Acetyl-CoA + L-homoserine ⇌ O-Acetyl-L-homoserine + CoA  (cytoplasm)
   Genes: HMPREF1207_RS27295

22. homoserine O-succinyltransferase (HSST), EC 2.3.1.46
   L-homoserine + Succinyl-CoA → CoA + O-Succinyl-L-homoserine  (cytoplasm)
   Genes: HMPREF1207_RS18135

23. O-succinylhomoserine lyase (elimination) (SHSL4)
   H2O + O-Succinyl-L-homoserine → 2-Oxobutanoate + H+ + Ammonium + Succinate  (cytoplasm)
   Genes: HMPREF1207_RS18140

24. RE3009C
   Phosphoadenosine phosphosulfate + Reduced thioredoxin → 2 H+ + adenosine 3,5-bismonophosphate(4-) + Sulfite + Oxidized thioredoxin  (cytoplasm)
   Genes: (HMPREF1207_RS10885 or HMPREF1207_RS25205) and HMPREF1207_RS10885

25. Serine acetyltransferase (EC 2.3.1.30) (SERATi)
   Acetyl-CoA + L-serine → O-Acetyl-L-serine + CoA  (cytoplasm)
   Genes: HMPREF1207_RS11150 or HMPREF1207_RS16550

26. L-Serine Ammonia-Lyase Ec:4.3.1.17 (r0060)
   L-serine → Ammonium + Pyruvate  (cytoplasm)
   Genes: HMPREF1207_RS05765 and HMPREF1207_RS05770